Model Exported from COBRA Toolbox (yms-xjtu/gsmmv1): Aminoacyl-tRNA biosynthesis
Organism: an organism or community that the file does not name
24 reactions and 21 genes.

reaction | equation | compartment | EC | gene rule | PMID
L-Tyrosine:tRNA(Tyr) ligase (AMP-forming) | ATP + L-Tyrosine + tRNA(Tyr) <=> PPi + AMP + H+ + L-Tyrosyl-tRNA(Tyr) | cytosol | 6.1.1.1 | TX73_RS12720 | -
L-Alanine:tRNA(Ala) ligase (AMP-forming) | ATP + L-Alanine + tRNA(Ala) <=> PPi + AMP + H+ + L-Alanyl-tRNA | cytosol | 6.1.1.7 | TX73_RS19920 | -
L-Arginine:tRNA(Arg) ligase (AMP-forming) | ATP + L-Arginine + tRNA(Arg) <=> PPi + AMP + H+ + L-Arginyl-tRNA | cytosol | 6.1.1.19 | TX73_RS14780 | -
L-Aspartate:tRNAAsp ligase (AMP-forming) | ATP + L-Aspartate + tRNA(Asn) <=> PPi + AMP + Asp-tRNA(Asn) | cytosol | 6.1.1.23 | - | -
Asp-tRNA(Asn):L-glutamine amido-ligase (ADP-forming) | H2O + ATP + L-Glutamine + Asp-tRNA(Asn) => ADP + Phosphate + 2 H+ + L-Glutamate + Asn-tRNA(Asn) | cytosol | 6.3.5.6 | - | -
L-Glutamate:tRNA(Gln) ligase (AMP-forming) | ATP + L-Glutamate + tRNA(Gln) <=> PPi + AMP + Glu-tRNA(Gln) | cytosol | 6.1.1.24 | - | -
Glu-tRNA(Gln):L-glutamine amido-ligase(ADP-forming) | H2O + ATP + L-Glutamine + Glu-tRNA(Gln) => ADP + Phosphate + H+ + L-Glutamate + Gln-tRNA(Gln) | cytosol | 6.3.5.7 | - | -
L-Glutamate:tRNA(Glu) ligase (AMP-forming) | ATP + L-Glutamate + tRNA-Glu <=> PPi + AMP + H+ + L-Glutamyl-tRNA-Glu | cytosol | 6.1.1.17 | TX73_RS15060 | -
L-Glutamine:tRNA(Gln) ligase (AMP-forming) | ATP + L-Glutamine + tRNA(Gln) <=> PPi + AMP + H+ + Gln-tRNA(Gln) | cytosol | 6.1.1.18 | - | -
L-Cysteine:tRNA(Cys) ligase (AMP-forming) | ATP + L-Cysteine + tRNA(Cys) <=> PPi + AMP + H+ + L-Cysteinyl-tRNA(Cys) | cytosol | 6.1.1.16 | TX73_RS10290 | -
Glycine:tRNA(Gly) ligase (AMP-forming) | ATP + Glycine + tRNA(Gly) <=> PPi + AMP + H+ + Glycyl-tRNA(Gly) | cytosol | 6.1.1.14 | TX73_RS05370 and TX73_RS05380 | -
L-Histidine:tRNA(His) ligase (AMP-forming) | ATP + L-Histidine + tRNA(His) <=> PPi + AMP + H+ + L-Histidyl-tRNA(His) | cytosol | 6.1.1.21 | TX73_RS06045 | -
L-Isoleucine:tRNA(Ile) ligase (AMP-forming) | ATP + L-Isoleucine + tRNA(Ile) <=> PPi + AMP + H+ + L-Isoleucyl-tRNA(Ile) | cytosol | 6.1.1.5 | TX73_RS22690 | -
L-Leucine:tRNA(Leu) ligase (AMP-forming) | ATP + L-Leucine + tRNA(Leu) <=> PPi + AMP + H+ + L-Leucyl-tRNA | cytosol | 6.1.1.4 | TX73_RS01495 | -
L-Lysine:tRNALys ligase (AMP-forming) | ATP + L-Lysine + tRNA(Lys) <=> PPi + AMP + L-Lysyl-tRNA | cytosol | 6.1.1.6 | TX73_RS24350 | -
L-Methionine:tRNAMet ligase (AMP-forming) | ATP + L-Methionine + tRNA(Met) <=> PPi + AMP + H+ + L-Methionyl-tRNA | cytosol | 6.1.1.10 | TX73_RS14385 | -
10-Formyltetrahydrofolate:L-methionyl-tRNA N-formyltransferase | 10-Formyltetrahydrofolate + L-Methionyl-tRNA <=> H+ + Tetrahydrofolate + N-Formylmethionyl-tRNA | cytosol | 2.1.2.9 | TX73_RS03220 | -
L-Phenylalanine:tRNA(Ala) ligase (AMP-forming) | ATP + L-Phenylalanine + tRNA(Phe) <=> PPi + AMP + H+ + L-Phenylalanyl-tRNA(Phe) | cytosol | 6.1.1.20 | TX73_RS00180 and TX73_RS00190 | -
L-Proline:tRNA(Pro) ligase (AMP-forming) | ATP + L-Proline + tRNA(Pro) <=> PPi + AMP + 2 H+ + L-Prolyl-tRNA(Pro) | cytosol | 6.1.1.15 | TX73_RS15175 | -
L-Serine:tRNA(Ser) ligase (AMP-forming) | ATP + L-Serine + tRNA(Ser) <=> PPi + AMP + 2 H+ + L-Seryl-tRNA(Ser) | cytosol | 6.1.1.11 | TX73_RS14730 | -
L-Threonine:tRNA(Thr) ligase (AMP-forming) | ATP + L-Threonine + tRNA(Thr) <=> PPi + AMP + 2 H+ + L-Threonyl-tRNA(Thr) | cytosol | 6.1.1.3 | TX73_RS17610 | -
L-Tryptophan -tRNA(Trp) ligase (AMP-forming) | ATP + L-Tryptophan + tRNA(Trp) <=> PPi + AMP + H+ + L-Tryptophanyl-tRNA(Trp) | cytosol | 6.1.1.2 | TX73_RS02360 | -
L-Valine:tRNAVal ligase (AMP-forming) | ATP + L-Valine + tRNA(Val) <=> PPi + AMP + H+ + L-Valyl-tRNA(Val) | cytosol | 6.1.1.9 | TX73_RS13370 | -
L-Aspartate:tRNA(Asp) ligase (AMP-forming) | ATP + L-Aspartate + tRNA(Asp) <=> PPi + AMP + H+ + L-Aspartyl-tRNA(Asp) | cytosol | 6.1.1.12 | TX73_RS15745 | -